One subsystem of KBase model GCF_000069185.1, a genome-scale metabolic model of Mycobacteroides abscessus ATCC 19977: 9 reactions and 11 genes.
The model file names no subsystems; reactions are grouped by the subsystem or pathway that their identifiers have in BiGG, VMH, KEGG or MetaCyc, so a group may be only a fragment of its pathway.

reaction | equation | compartment | EC | gene rule | PMID
N-Acetyl-D-glucosamine-6-phosphate amidohydrolase | H2O + N-Acetyl-D-glucosamine 6-phosphate <=> Acetate + D-Glucosamine phosphate | cytosol | 3.5.1.25 | nagA [MAB_0362c] | -
D-glucosamine-6-phosphate aminohydrolase (ketol isomerizing) | H2O + D-Glucosamine phosphate => NH3 + D-fructose-6-phosphate | cytosol | 3.5.99.6 | MAB_RS01980 [MAB_0363c] | -
D-Glucosamine 1-phosphate 1,6-phosphomutase | D-Glucosamine1-phosphate <=> D-Glucosamine phosphate | cytosol | 5.4.2.10 | glmM [MAB_3750c] | -
UDP-N-acetylmuramate:NADP+ oxidoreductase | NADP + UDP-MurNAc <=> NADPH + H+ + UDP-N-acetylglucosamine enolpyruvate | cytosol | 1.1.1.158, 1.3.1.98 | MAB_RS20615 [MAB_4066c] | -
Phosphoenolpyruvate:UDP-N-acetyl-D-glucosamine 1-carboxyvinyl-transferase | UDP-N-acetylglucosamine + Phosphoenolpyruvate <=> Phosphate + UDP-N-acetylglucosamine enolpyruvate | cytosol | 2.5.1.7 | murA [MAB_1457] | -
chitobiose N-acetylglucosaminohydrolase | H2O + Chitobiose => 2 N-Acetyl-D-glucosamine | cytosol | 3.2.1.52 | MAB_RS22575 [MAB_4458c] | -
Acetyl-CoA:D-glucosamine-1-phosphate N-acetyltransferase | Acetyl-CoA + D-Glucosamine1-phosphate => CoA + H+ + N-Acetyl-D-glucosamine1-phosphate | cytosol | 2.3.1.157 | glmU [MAB_1148c] | -
UTP:N-acetyl-alpha-D-glucosamine-1-phosphate uridylyltransferase | UTP + N-Acetyl-D-glucosamine1-phosphate <=> PPi + UDP-N-acetylglucosamine | cytosol | 2.7.7.23 | glmU [MAB_1148c] | -
UDP-N-acetyl-D-glucosamine 4-epimerase | UDP-N-acetylglucosamine <=> UDP-N-acetyl-D-galactosamine | cytosol | 5.1.3.2, 5.1.3.7 | MAB_RS20300 [MAB_4003c] and MAB_RS06945 [MAB_1344c] and MAB_RS22230 [MAB_4385] and MAB_RS02705 [MAB_0503] | -

Genes: MAB_RS20300, MAB_RS06945, MAB_RS22230, MAB_RS02705, nagA, MAB_RS01980, MAB_RS20615, murA, MAB_RS22575, glmU, glmM

Subsystem: Amino sugar and nucleotide sugar metabolism